One subsystem of Lactobacillus plantarum strain Nizo2260 (Tjmoutinho/Lactobacillus), a genome-scale metabolic model of Lactiplantibacillus plantarum: 9 reactions and 11 genes.
The model file names no subsystems; reactions are grouped by the subsystem or pathway that their identifiers have in BiGG, VMH, KEGG or MetaCyc, so a group may be only a fragment of its pathway.

- NAD + Sorbitol 6-phosphate <=> NADH + H+ + D-fructose-6-phosphate in the cytosol. D-sorbitol-6-phosphate:NAD 2-oxidoreductase (EC 1.1.1.140), encoded by 1590_._235_._peg_._1655 or 1590_._235_._peg_._1655.
- ATP + L-Fucose <=> ADP + H+ + L-Fucose 1-phosphate in the cytosol. ATP:6-deoxy-L-galactose 1-phosphotransferase (EC 2.7.1.52), encoded by 1590_._235_._peg_._2116.
- ATP + D-Fructose <=> ADP + H+ + D-fructose-1-phosphate in the cytosol. ATP:D-fructose 1-phosphotransferase (EC 2.7.1.3), encoded by 1590_._235_._peg_._832.
- ATP + D-fructose-1-phosphate <=> ADP + H+ + D-fructose-1,6-bisphosphate in the cytosol. ATP:D-fructose-1-phosphate 6-phosphotransferase (EC 2.7.1.56), encoded by 1590_._235_._peg_._2116 or 1590_._235_._peg_._2599.
- D-fructose-1-phosphate <=> Glycerone-phosphate + D-Glyceraldehyde in the cytosol. D-Fructose 1-phosphate D-glyceraldehyde-3-phosphate-lyase (EC 4.1.2.13), encoded by 1590_._235_._peg_._1993.
- L-Rhamnulose 1-phosphate <=> Glycerone-phosphate + L-Lactaldehyde in the cytosol. L-Rhamnulose-1-phosphate lactaldehyde-lyase (EC 4.1.2.19), encoded by 1590_._235_._peg_._2513 or (1590_._235_._peg_._2379 or 1590_._235_._peg_._2550).
- ATP + D-Glyceraldehyde <=> ADP + H+ + Glyceraldehyde3-phosphate in the cytosol. ATP:D-glyceraldehyde 3-phosphotransferase (EC 2.7.1.28), encoded by 1590_._235_._peg_._1128.
- L-Rhamnose <=> L-Rhamnulose in the cytosol. L-Rhamnose ketol-isomerase (EC 5.3.1.14), encoded by 1590_._235_._peg_._2512 or 1590_._235_._peg_._2512.
- ATP + L-Rhamnulose <=> ADP + H+ + L-Rhamnulose 1-phosphate in the cytosol. ATP:L-rhamnulose 1-phosphotransferase (EC 2.7.1.5), encoded by 1590_._235_._peg_._2510.

Genes: 1590_._235_._peg_._1128, 1590_._235_._peg_._2116, 1590_._235_._peg_._2599, 1590_._235_._peg_._2510, 1590_._235_._peg_._1655, 1590_._235_._peg_._832, 1590_._235_._peg_._1993, 1590_._235_._peg_._2512, 1590_._235_._peg_._2513, 1590_._235_._peg_._2379, 1590_._235_._peg_._2550

Subsystem: Fructose and mannose metabolism